Lactobacillus plantarum strain Zhang-LL (Tjmoutinho/Lactobacillus): Anthocyanin biosynthesis
Organism: Lactiplantibacillus plantarum
6 reactions and 1 gene.
The model file names no subsystems; reactions are grouped by the subsystem or pathway that their identifiers have in BiGG, VMH, KEGG or MetaCyc, so a group may be only a fragment of its pathway.

reaction | equation | compartment | EC | gene rule | PMID
rxn07670_c: hydroxycinnamoyl-CoA:anthocyanidin 3,5-diglucoside 5-O-glucoside-6'''-O-hydroxycinnamoyltransferase | 4-Coumaroyl-CoA + Pelargonin ⇌ CoA + Pelargonidin 3-O-beta-D-glucoside 5-O-(6-coumaroyl-beta-D-glucoside) | cytosol | 2.3.1.153 | 1590_._185_._peg_._372 | -
rxn07721_c: hydroxycinnamoyl-CoA:anthocyanidin 3,5-diglucoside 5-O-glucoside-6'''-O-hydroxycinnamoyltransferase | Caffeoyl-CoA + Cyanin ⇌ CoA + Cyanidin 3-glucoside 5-caffeoylglucoside | cytosol | 2.3.1.153 | 1590_._185_._peg_._372 | -
rxn07734_c: hydroxycinnamoyl-CoA:anthocyanidin 3,5-diglucoside 5-O-glucoside-6'''-O-hydroxycinnamoyltransferase | Caffeoyl-CoA + Delphin ⇌ CoA + Delphinidin 3-glucoside 5-caffoyl-glucoside | cytosol | 2.3.1.153 | 1590_._185_._peg_._372 | -
rxn07673_c: hydroxycinnamoyl-CoA:anthocyanidin 3,5-diglucoside 5-O-glucoside-6'''-O-hydroxycinnamoyltransferase | 4-Coumaroyl-CoA + Delphin ⇌ CoA + Delphinidin 3-O-beta-D-glucoside 5-O-(6-coumaroyl-beta-D-glucoside) | cytosol | 2.3.1.153 | 1590_._185_._peg_._372 | -
rxn07720_c: hydroxycinnamoyl-CoA:anthocyanidin 3,5-diglucoside 5-O-glucoside-6'''-O-hydroxycinnamoyltransferase | Caffeoyl-CoA + Pelargonin ⇌ CoA + Pelargonidin 3-glucoside 5-caffeoylglucoside | cytosol | 2.3.1.153 | 1590_._185_._peg_._372 | -
rxn07672_c: hydroxycinnamoyl-CoA:anthocyanidin 3,5-diglucoside 5-O-glucoside-6'''-O-hydroxycinnamoyltransferase | 4-Coumaroyl-CoA + Cyanin ⇌ CoA + Cyanidin 3-O-beta-D-glucoside 5-O-(6-coumaroyl-beta-D-glucoside) | cytosol | 2.3.1.153 | 1590_._185_._peg_._372 | -